One subsystem of Phenylobacterium-zucineum (paromita98/RECONSTRUCTION-OF-GENOME-SCALE-METABOLIC-MODEL), a genome-scale metabolic model of Phenylobacterium zucineum: 6 reactions.

1. Trehalose-6-phosphate phosphohydrolase, EC 3.1.3.12
   H2O + Trehalose 6-phosphate -> TRHL + Phosphate  (cytosol)

2. 6-O-mycolyl-trehalose-6-phosphatase, EC 3.1.3.12
   H2O + 6-O-mycolyl-trehalose-6-phosphate-c0 -> Phosphate + alpha,alpha'-Trehalose 6-mycolate  (cytosol)

3. 6-O-cis-methoxy-mycolyl-trehalose-6-phosphatase, EC 3.1.3.12
   H2O + 6-O-cis-methoxy-mycolyl-trehalose 6-phosphate -> Phosphate + trehalose-cis-methoxy-mono-mycolate  (cytosol)

4. 6-O-trans-methoxy-mycolyl-trehalose-6-phosphatase, EC 3.1.3.12
   H2O + 6-O-trans-methoxy-mycolyl-trehalose 6-phosphate -> Phosphate + trehalose-trans-methoxy-mono-mycolate  (cytosol)

5. 6-O-cis-keto-mycolyl-trehalose-6-phosphatase, EC 3.1.3.12
   H2O + 6-O-cis-keto-mycolyl-trehalose 6-phosphate -> Phosphate + trehalose-cis-keto-mono-mycolate  (cytosol)

6. 6-O-trans-keto-mycolyl-trehalose-6-phosphatase, EC 3.1.3.12
   H2O + 6-O-trans-keto-mycolyl-trehalose 6-phosphate -> Phosphate + trehalose-trans-keto-mono-mycolate  (cytosol)

Subsystem: trehalose biosynthesis II